Nucleotides in an organism or community that the file does not name
Subsystem of GCF_022693625.1 (pascalaldo/bigg_models_data), a genome-scale metabolic model of an organism or community that the file does not name. It holds 3 reactions and 2 genes.
The model file names no subsystems; reactions are grouped by the subsystem or pathway that their identifiers have in BiGG, VMH, KEGG or MetaCyc, so a group may be only a fragment of its pathway.

reaction | equation | compartment | EC | gene rule | PMID
ADKd: Adenylate kinase (d form) | DAMP + DATP <=> 2 DADP | cytosol | - | CLOINNGCF_022693625_03025 | -
ADPGLC: ADPglucose diphosphatase | ADPglucose + H2O => AMP + D-Glucose 1-phosphate + 2 H+ | cytosol | 3.6.1.13, 3.6.1.21, 3.6.1.9 | - | -
NDPK10: Nucleoside-diphosphate kinase (ATP dIDP) | ATP + DIDP; 2'-deoxyinosine-5'-diphosphate(3-) <=> ADP + DITP(4-) | cytosol | 2.7.4.6 | CLOINNGCF_022693625_07525 | -